A KEGG organism pathway
Organism: Terricaulis silvestris (Prokaryotes > Bacteria > Alphaproteobacteria > Terricaulis)
Projected from a reference pathway through KEGG orthologs, so not all of it need apply to this organism.

## Reaction sequence 1
Step 1: Acetyl-[acyl-carrier protein] + Malonyl-[acyl-carrier protein] => Acetoacetyl-[acp]. Acetyl-[acyl-carrier protein] + Malonyl-[acyl-carrier protein] <=> Acetoacetyl-[acp] + CO2 + Acyl-carrier protein (R04355, EC 2.3.1.179, 2.3.1.41). Catalysed by 3-oxoacyl-[acyl-carrier-protein] synthase I: fabB (DSM104635_03974); 3-oxoacyl-[acyl-carrier-protein] synthase II: fabF (DSM104635_02318).
Step 2: Acetoacetyl-[acp] => (3R)-3-Hydroxybutanoyl-[acyl-carrier protein]. (3R)-3-Hydroxybutanoyl-[acyl-carrier protein] + NADP+ <=> Acetoacetyl-[acp] + NADPH + H+ (R04533, EC 1.1.1.100). Catalysed by 3-oxoacyl-[acyl-carrier protein] reductase: fabG_5 (DSM104635_02320), fabG_7 (DSM104635_03010).
Step 3: (3R)-3-Hydroxybutanoyl-[acyl-carrier protein] => But-2-enoyl-[acyl-carrier protein]. (3R)-3-Hydroxybutanoyl-[acyl-carrier protein] <=> But-2-enoyl-[acyl-carrier protein] + H2O (R04428, EC 4.2.1.59). Catalysed by 3-hydroxyacyl-[acyl-carrier protein] dehydratase / trans-2-decenoyl-[acyl-carrier protein] isomerase: fabA (DSM104635_03975); 3-hydroxyacyl-[acyl-carrier-protein] dehydratase: fabZ (DSM104635_02046).
Step 4: But-2-enoyl-[acyl-carrier protein] => Butyryl-[acp]. Butyryl-[acp] + NAD+ <=> But-2-enoyl-[acyl-carrier protein] + NADH + H+ (R04429, EC 1.3.1.9). Catalysed by enoyl-[acyl-carrier protein] reductase I: fabI (DSM104635_03971). Alternatively: Butyryl-[acp] + NADP+ <=> But-2-enoyl-[acyl-carrier protein] + NADPH + H+ (R04430, EC 1.3.1.10). Catalysed by enoyl-[acyl-carrier protein] reductase I: fabI.
Step 5: Butyryl-[acp] + Malonyl-[acyl-carrier protein] => 3-Oxohexanoyl-[acp]. Butyryl-[acp] + Malonyl-[acyl-carrier protein] <=> 3-Oxohexanoyl-[acp] + CO2 + Acyl-carrier protein (R04952, EC 2.3.1.179, 2.3.1.41). Catalysed by 3-oxoacyl-[acyl-carrier-protein] synthase I: fabB; 3-oxoacyl-[acyl-carrier-protein] synthase II: fabF.
Step 6: 3-Oxohexanoyl-[acp] => (3R)-3-Hydroxyhexanoyl-[acyl-carrier protein]. (3R)-3-Hydroxyhexanoyl-[acyl-carrier protein] + NADP+ <=> 3-Oxohexanoyl-[acp] + NADPH + H+ (R04953, EC 1.1.1.100). Catalysed by 3-oxoacyl-[acyl-carrier protein] reductase: fabG_5, fabG_7.
Step 7: (3R)-3-Hydroxyhexanoyl-[acyl-carrier protein] => trans-Hex-2-enoyl-[acp]. (3R)-3-Hydroxyhexanoyl-[acyl-carrier protein] <=> trans-Hex-2-enoyl-[acp] + H2O (R04954, EC 4.2.1.59). Catalysed by 3-hydroxyacyl-[acyl-carrier protein] dehydratase / trans-2-decenoyl-[acyl-carrier protein] isomerase: fabA; 3-hydroxyacyl-[acyl-carrier-protein] dehydratase: fabZ.
Step 8: trans-Hex-2-enoyl-[acp] => Hexanoyl-[acp]. Hexanoyl-[acp] + NAD+ <=> trans-Hex-2-enoyl-[acp] + NADH + H+ (R04955, EC 1.3.1.9). Catalysed by enoyl-[acyl-carrier protein] reductase I: fabI. Alternatively: Hexanoyl-[acp] + NADP+ <=> trans-Hex-2-enoyl-[acp] + NADPH + H+ (R04956, EC 1.3.1.10). Catalysed by enoyl-[acyl-carrier protein] reductase I: fabI.
Step 9: Hexanoyl-[acp] + Malonyl-[acyl-carrier protein] => 3-Oxooctanoyl-[acp]. Hexanoyl-[acp] + Malonyl-[acyl-carrier protein] <=> 3-Oxooctanoyl-[acp] + CO2 + Acyl-carrier protein (R04957, EC 2.3.1.179, 2.3.1.41). Catalysed by 3-oxoacyl-[acyl-carrier-protein] synthase I: fabB; 3-oxoacyl-[acyl-carrier-protein] synthase II: fabF.
Step 10: 3-Oxooctanoyl-[acp] => (3R)-3-Hydroxyoctanoyl-[acyl-carrier protein]. (3R)-3-Hydroxyoctanoyl-[acyl-carrier protein] + NADP+ <=> 3-Oxooctanoyl-[acp] + NADPH + H+ (R04536, EC 1.1.1.100). Catalysed by 3-oxoacyl-[acyl-carrier protein] reductase: fabG_5, fabG_7.
Step 11: (3R)-3-Hydroxyoctanoyl-[acyl-carrier protein] => trans-Oct-2-enoyl-[acp]. (3R)-3-Hydroxyoctanoyl-[acyl-carrier protein] <=> trans-Oct-2-enoyl-[acp] + H2O (R04537, EC 4.2.1.59). Catalysed by 3-hydroxyacyl-[acyl-carrier protein] dehydratase / trans-2-decenoyl-[acyl-carrier protein] isomerase: fabA; 3-hydroxyacyl-[acyl-carrier-protein] dehydratase: fabZ.
Step 12: trans-Oct-2-enoyl-[acp] => Octanoyl-[acp]. Octanoyl-[acp] + NAD+ <=> trans-Oct-2-enoyl-[acp] + NADH + H+ (R04958, EC 1.3.1.9). Catalysed by enoyl-[acyl-carrier protein] reductase I: fabI. Alternatively: Octanoyl-[acp] + NADP+ <=> trans-Oct-2-enoyl-[acp] + NADPH + H+ (R04959, EC 1.3.1.10). Catalysed by enoyl-[acyl-carrier protein] reductase I: fabI.
Step 13: Octanoyl-[acp] + Malonyl-[acyl-carrier protein] => 3-Oxodecanoyl-[acp]. Octanoyl-[acp] + Malonyl-[acyl-carrier protein] <=> 3-Oxodecanoyl-[acp] + CO2 + Acyl-carrier protein (R04960, EC 2.3.1.179, 2.3.1.41). Catalysed by 3-oxoacyl-[acyl-carrier-protein] synthase I: fabB; 3-oxoacyl-[acyl-carrier-protein] synthase II: fabF.
Step 14: 3-Oxodecanoyl-[acp] => (3R)-3-Hydroxydecanoyl-[acyl-carrier protein]. (3R)-3-Hydroxydecanoyl-[acyl-carrier protein] + NADP+ <=> 3-Oxodecanoyl-[acp] + NADPH (R04534, EC 1.1.1.100). Catalysed by 3-oxoacyl-[acyl-carrier protein] reductase: fabG_5, fabG_7.
Step 15: (3R)-3-Hydroxydecanoyl-[acyl-carrier protein] => trans-Dec-2-enoyl-[acp]. (3R)-3-Hydroxydecanoyl-[acyl-carrier protein] <=> trans-Dec-2-enoyl-[acp] + H2O (R04535, EC 4.2.1.59). Catalysed by 3-hydroxyacyl-[acyl-carrier protein] dehydratase / trans-2-decenoyl-[acyl-carrier protein] isomerase: fabA; 3-hydroxyacyl-[acyl-carrier-protein] dehydratase: fabZ.
Step 16: trans-Dec-2-enoyl-[acp] => Decanoyl-[acp]. Decanoyl-[acp] + NAD+ <=> trans-Dec-2-enoyl-[acp] + NADH + H+ (R04961, EC 1.3.1.9). Catalysed by enoyl-[acyl-carrier protein] reductase I: fabI. Alternatively: Decanoyl-[acp] + NADP+ <=> trans-Dec-2-enoyl-[acp] + NADPH + H+ (R04962, EC 1.3.1.10). Catalysed by enoyl-[acyl-carrier protein] reductase I: fabI.
Step 17: Decanoyl-[acp] + Malonyl-[acyl-carrier protein] => 3-Oxododecanoyl-[acp]. Decanoyl-[acp] + Malonyl-[acyl-carrier protein] <=> 3-Oxododecanoyl-[acp] + CO2 + Acyl-carrier protein (R04963, EC 2.3.1.179, 2.3.1.41). Catalysed by 3-oxoacyl-[acyl-carrier-protein] synthase I: fabB; 3-oxoacyl-[acyl-carrier-protein] synthase II: fabF.
Step 18: 3-Oxododecanoyl-[acp] => (3R)-3-Hydroxydodecanoyl-[acyl-carrier protein]. (3R)-3-Hydroxydodecanoyl-[acyl-carrier protein] + NADP+ <=> 3-Oxododecanoyl-[acp] + NADPH + H+ (R04964, EC 1.1.1.100). Catalysed by 3-oxoacyl-[acyl-carrier protein] reductase: fabG_5, fabG_7.
Step 19: (3R)-3-Hydroxydodecanoyl-[acyl-carrier protein] => trans-Dodec-2-enoyl-[acp]. (3R)-3-Hydroxydodecanoyl-[acyl-carrier protein] <=> trans-Dodec-2-enoyl-[acp] + H2O (R04965, EC 4.2.1.59). Catalysed by 3-hydroxyacyl-[acyl-carrier protein] dehydratase / trans-2-decenoyl-[acyl-carrier protein] isomerase: fabA; 3-hydroxyacyl-[acyl-carrier-protein] dehydratase: fabZ.
Step 20: trans-Dodec-2-enoyl-[acp] => Dodecanoyl-[acyl-carrier protein]. Dodecanoyl-[acyl-carrier protein] + NAD+ <=> trans-Dodec-2-enoyl-[acp] + NADH + H+ (R04724, EC 1.3.1.9). Catalysed by enoyl-[acyl-carrier protein] reductase I: fabI. Alternatively: Dodecanoyl-[acyl-carrier protein] + NADP+ <=> trans-Dodec-2-enoyl-[acp] + NADPH + H+ (R04725, EC 1.3.1.10). Catalysed by enoyl-[acyl-carrier protein] reductase I: fabI.
Step 21: Dodecanoyl-[acyl-carrier protein] + Malonyl-[acyl-carrier protein] => 3-Oxotetradecanoyl-[acp]. Dodecanoyl-[acyl-carrier protein] + Malonyl-[acyl-carrier protein] <=> 3-Oxotetradecanoyl-[acp] + CO2 + Acyl-carrier protein (R04726, EC 2.3.1.179, 2.3.1.41). Catalysed by 3-oxoacyl-[acyl-carrier-protein] synthase I: fabB; 3-oxoacyl-[acyl-carrier-protein] synthase II: fabF.
Step 22: 3-Oxotetradecanoyl-[acp] => (3R)-3-Hydroxytetradecanoyl-[acyl-carrier protein]. (3R)-3-Hydroxytetradecanoyl-[acyl-carrier protein] + NADP+ <=> 3-Oxotetradecanoyl-[acp] + NADPH + H+ (R04566, EC 1.1.1.100). Catalysed by 3-oxoacyl-[acyl-carrier protein] reductase: fabG_5, fabG_7.
Step 23: (3R)-3-Hydroxytetradecanoyl-[acyl-carrier protein] => trans-Tetradec-2-enoyl-[acp]. (3R)-3-Hydroxytetradecanoyl-[acyl-carrier protein] <=> trans-Tetradec-2-enoyl-[acp] + H2O (R04568, EC 4.2.1.59). Catalysed by 3-hydroxyacyl-[acyl-carrier protein] dehydratase / trans-2-decenoyl-[acyl-carrier protein] isomerase: fabA; 3-hydroxyacyl-[acyl-carrier-protein] dehydratase: fabZ.
Step 24: trans-Tetradec-2-enoyl-[acp] => Tetradecanoyl-[acp]. Tetradecanoyl-[acp] + NAD+ <=> trans-Tetradec-2-enoyl-[acp] + NADH + H+ (R04966, EC 1.3.1.9). Catalysed by enoyl-[acyl-carrier protein] reductase I: fabI. Alternatively: Tetradecanoyl-[acp] + NADP+ <=> trans-Tetradec-2-enoyl-[acp] + NADPH + H+ (R04967, EC 1.3.1.10). Catalysed by enoyl-[acyl-carrier protein] reductase I: fabI.
Step 25: Tetradecanoyl-[acp] + Malonyl-[acyl-carrier protein] => 3-Oxohexadecanoyl-[acp]. Tetradecanoyl-[acp] + Malonyl-[acyl-carrier protein] <=> 3-Oxohexadecanoyl-[acp] + CO2 + Acyl-carrier protein (R04968, EC 2.3.1.179, 2.3.1.41). Catalysed by 3-oxoacyl-[acyl-carrier-protein] synthase I: fabB; 3-oxoacyl-[acyl-carrier-protein] synthase II: fabF.
Step 26: 3-Oxohexadecanoyl-[acp] => (3R)-3-Hydroxypalmitoyl-[acyl-carrier protein]. (3R)-3-Hydroxypalmitoyl-[acyl-carrier protein] + NADP+ <=> 3-Oxohexadecanoyl-[acp] + NADPH + H+ (R04543, EC 1.1.1.100). Catalysed by 3-oxoacyl-[acyl-carrier protein] reductase: fabG_5, fabG_7.
Step 27: (3R)-3-Hydroxypalmitoyl-[acyl-carrier protein] => trans-Hexadec-2-enoyl-[acp]. (3R)-3-Hydroxypalmitoyl-[acyl-carrier protein] <=> trans-Hexadec-2-enoyl-[acp] + H2O (R04544, EC 4.2.1.59). Catalysed by 3-hydroxyacyl-[acyl-carrier protein] dehydratase / trans-2-decenoyl-[acyl-carrier protein] isomerase: fabA; 3-hydroxyacyl-[acyl-carrier-protein] dehydratase: fabZ.
Step 28: trans-Hexadec-2-enoyl-[acp] => Hexadecanoyl-[acp]. Hexadecanoyl-[acp] + NAD+ <=> trans-Hexadec-2-enoyl-[acp] + NADH + H+ (R04969, EC 1.3.1.9). Catalysed by enoyl-[acyl-carrier protein] reductase I: fabI. Alternatively: Hexadecanoyl-[acp] + NADP+ <=> trans-Hexadec-2-enoyl-[acp] + NADPH + H+ (R04970, EC 1.3.1.10). Catalysed by enoyl-[acyl-carrier protein] reductase I: fabI.

## Reaction sequence 2
Step 1: Palmitoyl-CoA => trans-Hexadec-2-enoyl-CoA. Palmitoyl-CoA + FAD <=> trans-Hexadec-2-enoyl-CoA + FADH2 (R01279, EC 1.3.8.7). Catalysed by acyl-CoA dehydrogenase: DSM104635_00475, bbsG_1 (DSM104635_00565), acdA_6 (DSM104635_01294), DSM104635_01813, bbsG_2 (DSM104635_03023), acd_2 (DSM104635_03068).
Step 2: trans-Hexadec-2-enoyl-CoA <=> (S)-3-Hydroxyhexadecanoyl-CoA. (S)-3-Hydroxyhexadecanoyl-CoA <=> trans-Hexadec-2-enoyl-CoA + H2O (R04738, EC 4.2.1.17). Catalysed by 3-hydroxyacyl-CoA dehydrogenase / enoyl-CoA hydratase / 3-hydroxybutyryl-CoA epimerase: fadJ_1 (DSM104635_01041); enoyl-CoA hydratase: fadB_2 (DSM104635_03055).
Step 3: (S)-3-Hydroxyhexadecanoyl-CoA <=> 3-Oxopalmitoyl-CoA. (S)-3-Hydroxyhexadecanoyl-CoA + NAD+ <=> 3-Oxopalmitoyl-CoA + NADH + H+ (R04737, EC 1.1.1.35). Catalysed by 3-hydroxyacyl-CoA dehydrogenase / enoyl-CoA hydratase / 3-hydroxybutyryl-CoA epimerase: fadJ_1; 3-hydroxyacyl-CoA dehydrogenase: fadJ_2 (DSM104635_03059).
Step 4: 3-Oxopalmitoyl-CoA <=> Tetradecanoyl-CoA + Acetyl-CoA. Tetradecanoyl-CoA + Acetyl-CoA <=> CoA + 3-Oxopalmitoyl-CoA (R03991, EC 2.3.1.16). Catalysed by acetyl-CoA acyltransferase: fadA_3 (DSM104635_01075), fadA_5 (DSM104635_03067), fadA_4 (DSM104635_03035).
Step 5: Tetradecanoyl-CoA => trans-Tetradec-2-enoyl-CoA. Tetradecanoyl-CoA + FAD <=> trans-Tetradec-2-enoyl-CoA + FADH2 (R03990, EC 1.3.8.7). Catalysed by acyl-CoA dehydrogenase: DSM104635_00475, bbsG_1, acdA_6, DSM104635_01813, bbsG_2, acd_2.
Step 6: trans-Tetradec-2-enoyl-CoA <=> (S)-3-Hydroxytetradecanoyl-CoA. (S)-3-Hydroxytetradecanoyl-CoA <=> trans-Tetradec-2-enoyl-CoA + H2O (R04740, EC 4.2.1.17). Catalysed by 3-hydroxyacyl-CoA dehydrogenase / enoyl-CoA hydratase / 3-hydroxybutyryl-CoA epimerase: fadJ_1; enoyl-CoA hydratase: fadB_2.
Step 7: (S)-3-Hydroxytetradecanoyl-CoA <=> 3-Oxotetradecanoyl-CoA. (S)-3-Hydroxytetradecanoyl-CoA + NAD+ <=> 3-Oxotetradecanoyl-CoA + NADH (R04739, EC 1.1.1.35). Catalysed by 3-hydroxyacyl-CoA dehydrogenase / enoyl-CoA hydratase / 3-hydroxybutyryl-CoA epimerase: fadJ_1; 3-hydroxyacyl-CoA dehydrogenase: fadJ_2.
Step 8: 3-Oxotetradecanoyl-CoA <=> Lauroyl-CoA + Acetyl-CoA. Lauroyl-CoA + Acetyl-CoA <=> CoA + 3-Oxotetradecanoyl-CoA (R03858, EC 2.3.1.16). Catalysed by acetyl-CoA acyltransferase: fadA_3, fadA_5, fadA_4.
Step 9: Lauroyl-CoA => 2-trans-Dodecenoyl-CoA. Lauroyl-CoA + FAD <=> 2-trans-Dodecenoyl-CoA + FADH2 (R03857, EC 1.3.8.7). Catalysed by acyl-CoA dehydrogenase: DSM104635_00475, bbsG_1, acdA_6, DSM104635_01813, bbsG_2, acd_2.
Step 10: 2-trans-Dodecenoyl-CoA <=> (S)-3-Hydroxydodecanoyl-CoA. (S)-3-Hydroxydodecanoyl-CoA <=> 2-trans-Dodecenoyl-CoA + H2O (R04170, EC 4.2.1.17). Catalysed by 3-hydroxyacyl-CoA dehydrogenase / enoyl-CoA hydratase / 3-hydroxybutyryl-CoA epimerase: fadJ_1; enoyl-CoA hydratase: fadB_2.
Step 11: (S)-3-Hydroxydodecanoyl-CoA <=> 3-Oxododecanoyl-CoA. (S)-3-Hydroxydodecanoyl-CoA + NAD+ <=> 3-Oxododecanoyl-CoA + NADH + H+ (R04741, EC 1.1.1.35). Catalysed by 3-hydroxyacyl-CoA dehydrogenase / enoyl-CoA hydratase / 3-hydroxybutyryl-CoA epimerase: fadJ_1; 3-hydroxyacyl-CoA dehydrogenase: fadJ_2.
Step 12: 3-Oxododecanoyl-CoA <=> Decanoyl-CoA + Acetyl-CoA. Decanoyl-CoA + Acetyl-CoA <=> CoA + 3-Oxododecanoyl-CoA (R04742, EC 2.3.1.16). Catalysed by acetyl-CoA acyltransferase: fadA_3, fadA_5, fadA_4.
Step 13: Decanoyl-CoA => trans-Dec-2-enoyl-CoA. Decanoyl-CoA + FAD <=> trans-Dec-2-enoyl-CoA + FADH2 (R04754, EC 1.3.8.7). Catalysed by acyl-CoA dehydrogenase: DSM104635_00475, bbsG_1, acdA_6, DSM104635_01813, bbsG_2, acd_2.
Step 14: trans-Dec-2-enoyl-CoA <=> (S)-Hydroxydecanoyl-CoA. (S)-Hydroxydecanoyl-CoA <=> trans-Dec-2-enoyl-CoA + H2O (R04744, EC 4.2.1.17). Catalysed by 3-hydroxyacyl-CoA dehydrogenase / enoyl-CoA hydratase / 3-hydroxybutyryl-CoA epimerase: fadJ_1; enoyl-CoA hydratase: fadB_2.
Step 15: (S)-Hydroxydecanoyl-CoA <=> 3-Oxodecanoyl-CoA. (S)-Hydroxydecanoyl-CoA + NAD+ <=> 3-Oxodecanoyl-CoA + NADH + H+ (R04743, EC 1.1.1.35). Catalysed by 3-hydroxyacyl-CoA dehydrogenase: fadJ_2.
Step 16: 3-Oxodecanoyl-CoA <=> Octanoyl-CoA + Acetyl-CoA. Octanoyl-CoA + Acetyl-CoA <=> CoA + 3-Oxodecanoyl-CoA (R03778, EC 2.3.1.16). Catalysed by acetyl-CoA acyltransferase: fadA_3, fadA_5, fadA_4.
Step 17: Octanoyl-CoA => trans-Oct-2-enoyl-CoA. Octanoyl-CoA + FAD <=> trans-Oct-2-enoyl-CoA + FADH2 (R03777, EC 1.3.8.7). Catalysed by acyl-CoA dehydrogenase: DSM104635_00475, bbsG_1, acdA_6, DSM104635_01813, bbsG_2, acd_2.
Step 18: trans-Oct-2-enoyl-CoA <=> (S)-3-Hydroxyoctanoyl-CoA. (S)-3-Hydroxyoctanoyl-CoA <=> trans-Oct-2-enoyl-CoA + H2O (R04746, EC 4.2.1.17). Catalysed by 3-hydroxyacyl-CoA dehydrogenase / enoyl-CoA hydratase / 3-hydroxybutyryl-CoA epimerase: fadJ_1; enoyl-CoA hydratase: fadB_2.
Step 19: (S)-3-Hydroxyoctanoyl-CoA <=> 3-Oxooctanoyl-CoA. (S)-3-Hydroxyoctanoyl-CoA + NAD+ <=> 3-Oxooctanoyl-CoA + NADH + H+ (R04745, EC 1.1.1.35). Catalysed by 3-hydroxyacyl-CoA dehydrogenase / enoyl-CoA hydratase / 3-hydroxybutyryl-CoA epimerase: fadJ_1; 3-hydroxyacyl-CoA dehydrogenase: fadJ_2.
Step 20: 3-Oxooctanoyl-CoA <=> Hexanoyl-CoA + Acetyl-CoA. Hexanoyl-CoA + Acetyl-CoA <=> CoA + 3-Oxooctanoyl-CoA (R04747, EC 2.3.1.16). Catalysed by acetyl-CoA acyltransferase: fadA_3, fadA_5, fadA_4.
Step 21: Hexanoyl-CoA => trans-Hex-2-enoyl-CoA. Hexanoyl-CoA + FAD <=> trans-Hex-2-enoyl-CoA + FADH2 (R04751, EC 1.3.8.1, 1.3.8.7). Catalysed by butyryl-CoA dehydrogenase: mmgC_1 (DSM104635_00572); acyl-CoA dehydrogenase: DSM104635_00475, bbsG_1, acdA_6, DSM104635_01813, bbsG_2, acd_2.
Step 22: trans-Hex-2-enoyl-CoA <=> (S)-Hydroxyhexanoyl-CoA. (S)-Hydroxyhexanoyl-CoA <=> trans-Hex-2-enoyl-CoA + H2O (R04749, EC 4.2.1.17). Catalysed by 3-hydroxyacyl-CoA dehydrogenase / enoyl-CoA hydratase / 3-hydroxybutyryl-CoA epimerase: fadJ_1.
Step 23: (S)-Hydroxyhexanoyl-CoA <=> 3-Oxohexanoyl-CoA. (S)-Hydroxyhexanoyl-CoA + NAD+ <=> 3-Oxohexanoyl-CoA + NADH + H+ (R04748, EC 1.1.1.35). Catalysed by 3-hydroxyacyl-CoA dehydrogenase / enoyl-CoA hydratase / 3-hydroxybutyryl-CoA epimerase: fadJ_1; 3-hydroxyacyl-CoA dehydrogenase: fadJ_2.
Step 24: 3-Oxohexanoyl-CoA <=> Butanoyl-CoA + Acetyl-CoA. Acetyl-CoA + Butanoyl-CoA <=> CoA + 3-Oxohexanoyl-CoA (R01177, EC 2.3.1.16, 2.3.1.9). Catalysed by acetyl-CoA C-acetyltransferase: thlA (DSM104635_00419), DSM104635_00478, fadA_1 (DSM104635_00917), fadA_2 (DSM104635_01039), fadA_3, phbA (DSM104635_01185), DSM104635_01697, fadA_5; acetyl-CoA acyltransferase: fadA_3, fadA_5, fadA_4.
Step 25: Butanoyl-CoA <=> Crotonoyl-CoA. Butanoyl-CoA + FAD <=> FADH2 + Crotonoyl-CoA (R01175, EC 1.3.8.1, 1.3.8.7). Catalysed by butyryl-CoA dehydrogenase: mmgC_1; acyl-CoA dehydrogenase: DSM104635_00475, bbsG_1, acdA_6, DSM104635_01813, bbsG_2, acd_2.
Step 26: Crotonoyl-CoA <=> (S)-3-Hydroxybutanoyl-CoA. (S)-3-Hydroxybutanoyl-CoA <=> Crotonoyl-CoA + H2O (R03026, EC 4.2.1.17). Catalysed by 3-hydroxyacyl-CoA dehydrogenase / enoyl-CoA hydratase / 3-hydroxybutyryl-CoA epimerase: fadJ_1; enoyl-CoA hydratase: fadB_2.
Step 27: (S)-3-Hydroxybutanoyl-CoA <=> Acetoacetyl-CoA. (S)-3-Hydroxybutanoyl-CoA + NAD+ <=> Acetoacetyl-CoA + NADH + H+ (R01975, EC 1.1.1.35). Catalysed by 3-hydroxyacyl-CoA dehydrogenase / enoyl-CoA hydratase / 3-hydroxybutyryl-CoA epimerase: fadJ_1; 3-hydroxyacyl-CoA dehydrogenase: fadJ_2.
Step 28: Acetoacetyl-CoA <=> Acetyl-CoA. 2 Acetyl-CoA <=> CoA + Acetoacetyl-CoA (R00238, EC 2.3.1.16, 2.3.1.9). Catalysed by acetyl-CoA C-acetyltransferase: thlA, DSM104635_00478, fadA_1, fadA_2, fadA_3, phbA, DSM104635_01697, fadA_5; acetyl-CoA acyltransferase: fadA_3, fadA_5, fadA_4.

## Reaction sequence 3 (genes listed for only part of it)
Step 1: Acetyl-CoA => Malonyl-CoA. ATP + Acetyl-CoA + HCO3- <=> ADP + Orthophosphate + Malonyl-CoA (R00742, EC 6.4.1.2). Catalysed by acetyl-CoA carboxylase, biotin carboxylase subunit: accC (DSM104635_01683); acetyl-CoA carboxylase carboxyl transferase subunit alpha: accA (DSM104635_00779); acetyl-CoA carboxylase carboxyl transferase subunit beta: accD (DSM104635_03510); acetyl-CoA carboxylase biotin carboxyl carrier protein: accB (DSM104635_01684).
Step 2: Malonyl-CoA => Malonyl-[acyl-carrier protein]. Malonyl-CoA + Acyl-carrier protein <=> CoA + Malonyl-[acyl-carrier protein] (R01626, EC 2.3.1.39). Catalysed by [acyl-carrier-protein] S-malonyltransferase: fenF (DSM104635_02323).
Step 3: From the substrate of step 1: Acetyl-CoA => Acetyl-[acyl-carrier protein]. Reaction R01624. No gene is listed for this step.
Step 4: Acetyl-[acyl-carrier protein] + Malonyl-[acyl-carrier protein] => Acetoacetyl-[acp]. Reaction R04355 (fabB, fabF), as in step 1 of reaction sequence 1.
- Alternative to steps 3-4: Acetyl-CoA + Malonyl-[acyl-carrier protein] => Acetoacetyl-[acp]. Acetyl-CoA + Malonyl-[acyl-carrier protein] <=> Acetoacetyl-[acp] + CoA + CO2 (R10707, EC 2.3.1.180). Catalysed by 3-oxoacyl-[acyl-carrier-protein] synthase III: fabH_1 (DSM104635_02128), fabH_3 (DSM104635_03362).

## Further reactions
- Hexadecanoyl-[acp] => 3-Oxostearoyl-[acp]. Hexadecanoyl-[acp] + Malonyl-[acyl-carrier protein] <=> 3-Oxostearoyl-[acp] + Acyl-carrier protein + CO2 (R07762, EC 2.3.1.179, 2.3.1.41). Catalysed by 3-oxoacyl-[acyl-carrier-protein] synthase I: fabB; 3-oxoacyl-[acyl-carrier-protein] synthase II: fabF.
- 3-Oxostearoyl-[acp] => (3R)-3-Hydroxyoctadecanoyl-[acyl-carrier protein]. 3-Oxostearoyl-[acp] + NADPH + H+ <=> (3R)-3-Hydroxyoctadecanoyl-[acyl-carrier protein] + NADP+ (R07763, EC 1.1.1.100). Catalysed by 3-oxoacyl-[acyl-carrier protein] reductase: fabG_5, fabG_7.
- (3R)-3-Hydroxyoctadecanoyl-[acyl-carrier protein] => (2E)-Octadecenoyl-[acp]. (3R)-3-Hydroxyoctadecanoyl-[acyl-carrier protein] <=> (2E)-Octadecenoyl-[acp] + H2O (R07764, EC 2.3.1.-, 4.2.1.-). Catalysed by 3-hydroxyacyl-[acyl-carrier-protein] dehydratase: fabZ.
- (2E)-Octadecenoyl-[acp] => Octadecanoyl-[acyl-carrier protein]. (2E)-Octadecenoyl-[acp] + NADH + H+ <=> Octadecanoyl-[acyl-carrier protein] + NAD+ (R07765, EC 1.3.1.9). Catalysed by enoyl-[acyl-carrier protein] reductase I: fabI.

The pathway described above: Fatty acid metabolism - Terricaulis silvestris
KEGG pathway tsv01212
Class: Pathway map

## Modules complete in this genome
- Fatty acid biosynthesis, initiation (M00082)
- Fatty acid biosynthesis, elongation (M00083)
- beta-Oxidation (M00087)

## Related pathways
- Citrate cycle (TCA cycle)
